Cardiolipin Biosynthesis CL(15:0/18:0/20:4(8Z,11Z,14Z,17Z)/22:0) (SMP0097999, PW099022)

Organism: Drosophila melanogaster
Category: Metabolite Pathway / Metabolic

Description:
Cardiolipin (CL) is an important component of the inner mitochondrial membrane where it constitutes about 20% of the total lipid composition. It is essential for the optimal function of numerous enzymes that are involved in mitochondrial energy metabolism (Wikipedia). Cardiolipin biosynthesis occurs mainly in the mitochondria, but there also exists an alternative synthesis route for CDP-diacylglycerol that takes place in the endoplasmic reticulum. This second route may supplement this pathway. All membrane-localized enzymes are coloured dark green in the image. First, dihydroxyacetone phosphate (or glycerone phosphate) from glycolysis is used by the cytosolic enzyme glycerol-3-phosphate dehydrogenase [NAD(+)] to synthesize sn-glycerol 3-phosphate. Second, the mitochondrial outer membrane enzyme glycerol-3-phosphate acyltransferase esterifies an acyl-group to the sn-1 position of sn-glycerol 3-phosphate to form 1-acyl-sn-glycerol 3-phosphate (lysophosphatidic acid or LPA). Third, the enzyme 1-acyl-sn-glycerol-3-phosphate acyltransferase converts LPA into phosphatidic acid (PA or 1,2-diacyl-sn-glycerol 3-phosphate) by esterifying an acyl-group to the sn-2 position of the glycerol backbone. PA is then transferred to the inner mitochondrial membrane to continue cardiolipin synthesis. Fourth, magnesium-dependent phosphatidate cytidylyltransferase catalyzes the conversion of PA into CDP-diacylglycerol. Fifth, CDP-diacylglycerol--glycerol-3-phosphate 3-phosphatidyltransferase synthesizes phosphatidylglycerophosphate (PGP). Sixth, phosphatidylglycerophosphatase and protein-tyrosine phosphatase dephosphorylates PGP to form phosphatidylglycerol (PG). Last, cardiolipin synthase catalyzes the synthesis of cardiolipin by transferring a phosphatidyl group from a second CDP-diacylglycerol to PG. It requires a divalent metal cation cofactor.

Proteins:
Phosphatidate cytidylyltransferase (CdsA-RA, B6IDT4); BcDNA.GH07066 (mino, Q9Y137); 1-acyl-sn-glycerol-3-phosphate acyltransferase (Agpat1, Q9VYJ4); Glycerol-3-phosphate dehydrogenase [NAD(+)], cytoplasmic (Gpdh, Q9VML0); CDP-diacylglycerol--glycerol-3-phosphate 3-phosphatidyltransferase (PL D, Q9VE36); Phosphatidylglycerophosphatase and protein-tyrosine phosphatase 1 (PTPMT1, Q9VCI6); Probable cardiolipin synthase (CMP-forming) (CLS, Q9VBN4)

Metabolites:
CDP-DG(15:0/18:0); CDP-DG(20:4(8Z,11Z,14Z,17Z)/22:0); CL(15:0/18:0/20:4(8Z,11Z,14Z,17Z)/22:0); Coenzyme A; Cytidine monophosphate; Cytidine triphosphate; Dihydroxyacetone phosphate; Glycerol 3-phosphate; Hydrogen Ion; LPA(15:0/0:0); NAD; NADH; PA(15:0/18:0); PG(15:0/18:0); PGP(15:0/18:0); Pentadecanoyl-CoA; Phosphate; Pyrophosphate; Stearoyl-CoA; Water

Reactions and transport:
1. NADH + Dihydroxyacetone phosphate + Hydrogen Ion => NAD + Glycerol 3-phosphate; enzyme: Glycerol-3-phosphate dehydrogenase [NAD(+)], cytoplasmic (Gpdh)
2. Pentadecanoyl-CoA + Glycerol 3-phosphate => Coenzyme A + LPA(15:0/0:0); enzyme: BcDNA.GH07066 (mino)
3. Stearoyl-CoA + LPA(15:0/0:0) => PA(15:0/18:0) + Coenzyme A; enzyme: 1-acyl-sn-glycerol-3-phosphate acyltransferase (Agpat1)
4. Transport: PA(15:0/18:0) [Mitochondrial Outer Membrane] => PA(15:0/18:0) [Mitochondrial Inner Membrane]
5. PA(15:0/18:0) + Cytidine triphosphate => CDP-DG(15:0/18:0) + Pyrophosphate; enzyme: Phosphatidate cytidylyltransferase (CdsA-RA); EC 2.7.7.41
6. CDP-DG(15:0/18:0) + Glycerol 3-phosphate => Cytidine monophosphate + PGP(15:0/18:0); enzyme: CDP-diacylglycerol--glycerol-3-phosphate 3-phosphatidyltransferase (PL D); EC 2.7.8.5
7. Water + PGP(15:0/18:0) => PG(15:0/18:0) + Phosphate; enzyme: Phosphatidylglycerophosphatase and protein-tyrosine phosphatase 1 (PTPMT1)
8. CDP-DG(20:4(8Z,11Z,14Z,17Z)/22:0) + PG(15:0/18:0) => Cytidine monophosphate + CL(15:0/18:0/20:4(8Z,11Z,14Z,17Z)/22:0); enzyme: Probable cardiolipin synthase (CMP-forming) (CLS)

Linked pathways:
Glycolysis via Dihydroxyacetone phosphate

References:
PMID 21676256, PMID 22409430, PMID 21985965, PMID 10731132, PMID 12537568, PMID 12537572